A KEGG organism pathway
Organism: Flavobacterium psychrophilum 950106-1/1 (Prokaryotes > Bacteria > Bacteroidota > Flavobacterium)
Projected from a reference pathway through KEGG orthologs, so not all of it need apply to this organism.

## Genes
- IB65_10650: transporter [K12340]
- IB65_12145: transporter [K12340]
- IB65_02565: preprotein translocase subunit SecD [K12257]
- IB65_05530: preprotein translocase subunit SecE [K03073]
- IB65_09960: preprotein translocase subunit SecG [K03075]
- IB65_06225: preprotein translocase subunit SecY [K03076]
- IB65_02600: preprotein translocase subunit YajC [K03210]
- IB65_09505: membrane protein [K03217]
- secA (IB65_02840): preprotein translocase subunit SecA [K03070; EC 7.4.2.8]
- IB65_06770: cell division protein FtsY [K03110]
- IB65_07000: signal recognition particle [K03106; EC 3.6.5.4]
- IB65_12560: preprotein translocase subunit TatA [K03116]
- IB65_10485: Sec-independent protein translocase (twin-arginine translocation protein) [K03116]
- IB65_05805: preprotein translocase subunit TatC [K03118]

The pathway described above: Bacterial secretion system - Flavobacterium psychrophilum 950106-1/1
KEGG pathway fpq03070
Class: Environmental Information Processing > Membrane transport
